A KEGG organism pathway
Organism: Hymenobacter sp. BT18 (Prokaryotes > Bacteria > Bacteroidota > Hymenobacter)
Derived from the reference map by orthology, which does not show that the pathway is active here.

Genes
  rpsB (HER32_07365): 30S ribosomal protein S2 [K02967]
  rpsC (HER32_07810): 30S ribosomal protein S3 [K02982]
  rpsD (HER32_07710): 30S ribosomal protein S4 [K02986]
  rpsE (HER32_07755): 30S ribosomal protein S5 [K02988]
  HER32_05625: 30S ribosomal protein S6 [K02990]
  rpsG (HER32_07860): 30S ribosomal protein S7 [K02992]
  rpsH (HER32_07770): 30S ribosomal protein S8 [K02994]
  rpsI (HER32_07360): 30S ribosomal protein S9 [K02996]
  rpsJ (HER32_07850): 30S ribosomal protein S10 [K02946]
  rpsK (HER32_07715): 30S ribosomal protein S11 [K02948]
  HER32_07865: 30S ribosomal protein S12 [K02950]
  rpsM (HER32_07720): 30S ribosomal protein S13 [K02952]
  rpsN (HER32_07775): 30S ribosomal protein S14 [K02954]
  rpsO (HER32_00350): 30S ribosomal protein S15 [K02956]
  HER32_06185: 30S ribosomal protein S16 [K02959]
  rpsQ (HER32_07795): 30S ribosomal protein S17 [K02961]
  HER32_05630: 30S ribosomal protein S18 [K02963]
  rpsS (HER32_07820): 30S ribosomal protein S19 [K02965]
  HER32_15090: 30S ribosomal protein S20 [K02968]
  HER32_08200: 30S ribosomal protein S21 [K02970]
  HER32_07900: 50S ribosomal protein L1 [K02863]
  rplB (HER32_07825): 50S ribosomal protein L2 [K02886]
  rplC (HER32_07840): 50S ribosomal protein L3 [K02906]
  rplD (HER32_07835): 50S ribosomal protein L4 [K02926]
  rplE (HER32_07780): 50S ribosomal protein L5 [K02931]
  rplF (HER32_07765): 50S ribosomal protein L6 [K02933]
  rplL (HER32_07890): 50S ribosomal protein L7/L12 [K02935]
  HER32_05635: 50S ribosomal protein L9 [K02939]
  HER32_07895: 50S ribosomal protein L10 [K02864]
  rplK (HER32_07905): 50S ribosomal protein L11 [K02867]
  rplM (HER32_07355): 50S ribosomal protein L13 [K02871]
  rplN (HER32_07790): 50S ribosomal protein L14 [K02874]
  rplO (HER32_07745): 50S ribosomal protein L15 [K02876]
  rplP (HER32_07805): 50S ribosomal protein L16 [K02878]
  rplQ (HER32_07700): 50S ribosomal protein L17 [K02879]
  rplR (HER32_07760): 50S ribosomal protein L18 [K02881]
  rplS (HER32_06200): 50S ribosomal protein L19 [K02884]
  rplT (HER32_00170): 50S ribosomal protein L20 [K02887]
  rplU (HER32_09270): 50S ribosomal protein L21 [K02888]
  rplV (HER32_07815): 50S ribosomal protein L22 [K02890]
  rplW (HER32_07830): 50S ribosomal protein L23 [K02892]
  rplX (HER32_07785): 50S ribosomal protein L24 [K02895]
  HER32_14985: 50S ribosomal protein L25/general stress protein Ctc [K02897]
  rpmA (HER32_09265): 50S ribosomal protein L27 [K02899]
  HER32_08830: 50S ribosomal protein L28 [K02902]
  rpmC (HER32_07800): 50S ribosomal protein L29 [K02904]
  rpmD (HER32_07750): 50S ribosomal protein L30 [K02907]
  HER32_07080: type B 50S ribosomal protein L31 [K02909]
  rpmF (HER32_18890): 50S ribosomal protein L32 [K02911]
  rpmG (HER32_08815): 50S ribosomal protein L33 [K02913]
  rpmH (HER32_13330): 50S ribosomal protein L34 [K02914]
  rpmI (HER32_00165): 50S ribosomal protein L35 [K02916]
  rpmJ (HER32_07725): 50S ribosomal protein L36 [K02919]
  HER32_09210: 16S ribosomal RNA [K01977]
  HER32_05180: 16S ribosomal RNA [K01977]
  HER32_13385: 16S ribosomal RNA [K01977]
  HER32_09225: 23S ribosomal RNA [K01980]
  HER32_13400: 23S ribosomal RNA [K01980]
  HER32_05165: 23S ribosomal RNA [K01980]
  rrf (HER32_05160): 5S ribosomal RNA [K01985]
  rrf (HER32_09230): 5S ribosomal RNA [K01985]
  rrf (HER32_13405): 5S ribosomal RNA [K01985]

The pathway described above: Ribosome - Hymenobacter sp. BT18
KEGG pathway hrs03010
Class: Genetic Information Processing > Translation
